Sphingolipid metabolism in Bacillus infantis NRRL B-14911
Subsystem of 1367477.3 (emmamglass/ProbioticsAndWomensHealth), a genome-scale metabolic model of Bacillus infantis NRRL B-14911. It holds 5 reactions and 10 genes.
The model file names no subsystems; reactions are grouped by the subsystem or pathway that their identifiers have in BiGG, VMH, KEGG or MetaCyc, so a group may be only a fragment of its pathway.
Identifiers like lrs:PX52LOC_03356 are KEGG genes, often of other species, which seem to stand in for this genome's matching genes.

reaction | equation | compartment | EC | gene rule | PMID
R06099 | LacCer + H2O <=> alpha-D-Galactose + Glucocerebroside | cytosol | 3.2.1.23 | lrs:PX52LOC_03356 or bif:N288_02195 or taj:C1A40_05145 or kpnk:BN49_2708 | -
Digalactosylceramide galactohydrolase | Digalactosylceramide + H2O <=> beta D-Galactose + Cerebroside | cytosol | 3.2.1.22 | ppsc:EHS13_21335 or bif:N288_02200 | -
Acylneuraminyl hydrolase | Cerebroside + 5-acetamido-3,5-dideoxy-D-glycero-beta-D-galacto-non-2-ulopyranosonate <=> GM4 + H2O | cytosol | 3.2.1.18 | erm:EYR00_12930 or roo:G5S37_06950 | -
Sulfatide sulfohydrolase | Sulfatide + H2O <=> Sulfate + H+ + Cerebroside | cytosol | 3.1.6.1, 3.1.6.8 | vir:X953_15095 | -
N-Acylsphingosine amidohydrolase | Ceramide + H2O <=> Sphingoid + Fatty acid | cytosol | 3.5.1.23 | lfb:C1X05_09305 | -

Genes: lrs:PX52LOC_03356, bif:N288_02195, taj:C1A40_05145, kpnk:BN49_2708, erm:EYR00_12930, roo:G5S37_06950, ppsc:EHS13_21335, bif:N288_02200, vir:X953_15095, lfb:C1X05_09305